Nucleotide interconversion in Escherichia coli KTE184
Subsystem of AGORA2 Escherichia coli KTE184, a genome-scale metabolic model of Escherichia coli KTE184, version 2.01. It holds 87 reactions and 75 genes.

reaction | equation | compartment | EC | gene rule | PMID
2,3-Cyclic UMP 3-nucleotidohydrolase | 2,3-cyclic UMP(1-) + H2O -> 3-UMP(2-) + H+ | cytosol | 3.1.4.16 | A13E_RS17690 | -
2,3-Cyclic CMP 3-nucleotidohydrolase | 2,3-Cyclic CMP + H2O -> 3-cmp + H+ | cytosol | 3.1.4.16 | A13E_RS17690 | -
2,3-Cyclic AMP 3-nucleotidohydrolase | 2,3-Cyclic AMP + H2O -> 3-AMP(2-) + H+ | cytosol | 3.1.4.16 | A13E_RS17690 | -
2,3-Cyclic GMP 3-nucleotidohydrolase | 2,3-Cyclic GMP + H2O -> 3-GMP + H+ | cytosol | 3.1.4.16 | A13E_RS17690 | -
Adenylate Kinase | AMP + ATP <-> 2 ADP | cytosol | 2.7.4.3 | 1181730.3.1846_17.peg | -
Adentylate Kinase (GTP) | AMP + GTP <-> ADP + GDP | cytosol | 2.7.4.10, 2.7.4.4 | 1181730.3.1846_17.peg | -
Adenylate Cyclase | ATP -> 3,5-cyclic AMP(1-) + Diphosphate | cytosol | 4.6.1.1 | (A13E_RS19770 or WP_001593830.1 or A13E_RS01040) or (WP_001593830.1 or A13E_RS19770 or A13E_RS01040) | -
3, 5-Cyclic-Nucleotide Phosphodiesterase | 3,5-cyclic AMP(1-) + H2O -> AMP + H+ | cytosol | 3.1.4.17, 3.1.4.53 | A13E_RS0123075 or A13E_RS0123065 | -
ADPribose Diphosphatase | ADPribose + H2O -> AMP + 2 H+ + alpha-D-Ribose 5-phosphate | cytosol | 3.6.1.13 | A13E_RS01130 | -
AMP nucleosidase | AMP + H2O -> Adenine + alpha-D-Ribose 5-phosphate | cytosol | 3.2.2.4 | A13E_RS06815 or WP_001060244.1 | -
adenine deaminase | Adenine + H2O + H+ -> Hypoxanthine + Ammonium | cytosol | 3.5.4.2 | A13E_RS20460 or WP_001593808.1 | -
hypoxanthine dehydrogenase | H2O + Hypoxanthine + NAD+ -> H+ + NADH + Xanthine | cytosol | 1.17.1.4 | A13E_RS15285 or A13E_RS02375 or A13E_RS02370 or A13E_RS02365 | -
Purine-Nucleoside Phosphorylase (Xanthosine) | phosphate + xanthosine <-> alpha-D-Ribose 1-phosphate + Xanthine | cytosol | 2.4.2.-, 2.4.2.1 | A13E_RS16920 or A13E_RS04500 or (WP_000224877.1 or WP_000084573.1) | -
Purine-Nucleoside Phosphorylase (Adenosine) | Adenosine + phosphate <-> Adenine + alpha-D-Ribose 1-phosphate | cytosol | 2.4.2.1 | A13E_RS16920 or A13E_RS04500 or (WP_000224877.1 or WP_000084573.1) | -
Ap4A hydrolase | P(1),P(4)-bis(5-adenosyl) tetraphosphate(4-) + H2O -> 2 ADP + 2 H+ | cytosol | 3.6.1.41 | A13E_RS16600 | -
3, 5-Bisphosphate Nucleotidase | H2O + adenosine 3,5-bismonophosphate(4-) -> AMP + phosphate | cytosol | 3.1.3.7, 3.1.3.97 | A13E_RS17685 | -
3,5-Cyclic-nucleotide 5-nucleotidohydrolase | 3,5-Cyclic nucleotide + H2O <-> Nucleoside 5-phosphate | cytosol | - | A13E_RS0123075 or A13E_RS0123065 | -
ATPcytidine 5-Phosphotransferase | ATP + Cytidine -> ADP + CMP + H+ | cytosol | 2.7.1.213, 2.7.1.48 | A13E_RS06440 or WP_001295424.1 or (WP_001593640.1 or A13E_RS02735) | -
cytidine kinase (GTP) | Cytidine + GTP -> CMP + GDP + H+ | cytosol | 2.7.1.213, 2.7.1.48 | A13E_RS06440 or WP_001295424.1 or (WP_001593640.1 or A13E_RS02735) | -
Cytidylate Kinase (CMP) | ATP + CMP <-> ADP + CDP | cytosol | 2.7.4.14, 2.7.4.25 | A13E_RS11990 or WP_000125016.1 | -
adenylate kinase (CTP) | AMP + CTP <-> ADP + CDP | cytosol | - | 1181730.3.1846_17.peg | -
Nucleoside-Diphosphate Kinase (ATP:CDP) | ATP + CDP <-> ADP + CTP | cytosol | 2.7.4.6 | A13E_RS03960 or WP_000963837.1 | -
dCTP deaminase | CTP + H2O + H+ -> Ammonium + UTP | cytosol | 3.5.4.13 | WP_001234767.1 or A13E_RS06445 | -
CTP Synthase (NH3) | ATP + Ammonium + UTP -> ADP + CTP + 2 H+ + phosphate | cytosol | 6.3.4.2 | A13E_RS02850 or (WP_000207685.1 or A13E_RS00460) | -
ribonucleoside-triphosphate reductase (CTP) | CTP + Reduced thioredoxin -> dCTP + H2O + Oxidized thioredoxin | cytosol | 1.17.4.2 | A13E_RS17580 | -
adenylate kinase (dCTP) | AMP + dCTP <-> ADP + dCDP | cytosol | - | 1181730.3.1846_17.peg | -
Cytidylate Kinase (dCMP) | ATP + dCMP <-> ADP + dCDP | cytosol | 2.7.4.13, 2.7.4.14, 2.7.4.25 | WP_000125016.1 or A13E_RS11990 | -
Nucleoside-Diphosphate Kinase (ATP:dCDP) | ATP + dCDP <-> ADP + dCTP | cytosol | 2.7.4.6 | A13E_RS03960 or WP_000963837.1 | -
dCTP deaminase | dCTP + H2O + H+ -> dUTP + Ammonium | cytosol | 3.5.4.13 | WP_001234767.1 or A13E_RS06445 | -
adenylate kinase (dUTP) | AMP + dUTP <-> ADP + dUDP | cytosol | - | 1181730.3.1846_17.peg | -
Nucleoside-Diphosphate Kinase (ATP:dUDP) | ATP + dUDP <-> ADP + dUTP | cytosol | 2.7.4.6 | A13E_RS03960 or WP_000963837.1 | -
ATP:dUMP Phosphotransferase | ATP + dUMP <-> ADP + dUDP | cytosol | 3.2.1.18 | WP_001295237.1 or A13E_RS20610 or A13E_RS18325 | -
UTPcytidine 5-phosphotransferase | Cytidine + UTP -> CMP + H+ + UDP | cytosol | 2.7.1.48 | A13E_RS06440 or WP_001295424.1 or (WP_001593640.1 or A13E_RS02735) | -
Nucleoside-Diphosphate Kinase (ATP:UDP) | ATP + UDP <-> ADP + UTP | cytosol | 2.7.4.6 | 1181730.3.4027_16.peg | -
ribonucleoside-triphosphate reductase (UTP) | Reduced thioredoxin + UTP -> dUTP + H2O + Oxidized thioredoxin | cytosol | 1.17.4.2 | A13E_RS17580 | -
Uridine triphosphate:AMP phosphotransferase | AMP + UTP <-> ADP + UDP | cytosol | 2.7.4.10 | 1181730.3.1846_17.peg | -
Ribonucleoside-Diphosphate Reductase (CDP) | CDP + Reduced thioredoxin -> dCDP + H2O + Oxidized thioredoxin | cytosol | 1.17.4.1 | A13E_RS05475 or (A13E_RS03395 and A13E_RS03385 and A13E_RS03390) or A13E_RS05480 | -
Deoxyguanylate Kinase (dGMP:ATP) | ATP + dGMP <-> ADP + dGDP | cytosol | 2.7.4.12, 2.7.4.13, 2.7.4.8 | (A13E_RS18325 or WP_001295237.1 or A13E_RS20610) or (A13E_RS20610 or WP_001295237.1 or A13E_RS18325) | -
adenylate kinase (dGTP) | AMP + dGTP <-> ADP + dGDP | cytosol | - | 1181730.3.1846_17.peg | -
Nucleoside-Diphosphate Kinase (ATP:dGDP) | ATP + dGDP <-> ADP + dGTP | cytosol | 2.7.4.6 | A13E_RS03960 or WP_000963837.1 | -
Nucleoside triphosphate tripolyhydrolase | dGTP + H2O -> Deoxyguanosine + triphosphate(5-) | cytosol | 3.1.5.1 | WP_000057067.1 | -
adenylate kinase (Inorganic triphosphate) | AMP + triphosphate(5-) <-> ADP + Diphosphate | cytosol | 2.7.4.3 | A13E_RS14365 or WP_001347617.1 | -
Deoxyuridine Kinase (ATP:Deoxyuridine) | ATP + Deoxyuridine -> ADP + dUMP + H+ | cytosol | 2.7.1.145, 2.7.1.21 | (A13E_RS10515 or WP_000068079.1) or WP_001173673.1 | -
Thymidylate Synthase | dUMP + 5,10-Methylenetetrahydrofolate -> 7,8-Dihydrofolate + dTMP | cytosol | 2.1.1.45 | 1181730.3.4320_20.peg | -
DTMP Kinase | ATP + dTMP -> ADP + dTDP | cytosol | 2.7.4.12, 2.7.4.13, 2.7.4.9 | A13E_RS11085 or WP_001257000.1 | -
adenylate kinase (dTTP) | AMP + dTTP <-> ADP + dTDP | cytosol | - | 1181730.3.1846_17.peg | -
Nucleoside-Diphosphate Kinase (ATP:dTDP) | ATP + dTDP <-> ADP + dTTP | cytosol | 2.7.4.6 | A13E_RS03960 or WP_000963837.1 | -
Deoxyuridine Phosphorylase | Deoxyuridine + phosphate <-> 2-Deoxy-D-ribose 1-phosphate + uracil | cytosol | 2.4.2.1, 2.4.2.2, 2.4.2.3, 2.4.2.4 | A13E_RS16920 or (WP_000084573.1 or WP_000224877.1) | -
guanosine-5-triphosphate,3-diphosphate diphosphatase | Guanosine 3-diphosphate 5-triphosphate + H2O -> H+ + phosphate + Guanosine 3,5-bis(diphosphate) | cytosol | 3.6.1.40 | A13E_RS19910 or WP_001295254.1 | -
guanosine-3,5-bis(diphosphate) 3-diphosphatase | H2O + Guanosine 3,5-bis(diphosphate) -> GDP + Diphosphate | cytosol | 3.1.7.2 | A13E_RS20600 or A13E_RS02830 | -
GTP:GTP guanylyltransferase | 2 GTP + H+ <-> Bis(5-guanosyl) tetraphosphate/GppppG + Diphosphate | cytosol | - | WP_000064054.1 | -
Inosine hydrolase | H2O + Inosine -> Hypoxanthine + D-ribose | cytosol | 3.2.2.8 | A13E_RS05800 or A13E_RS16700 | -
Nucleoside-Diphosphate Kinase (ATP:GDP) | ATP + GDP <-> ADP + GTP | cytosol | 2.7.4.6 | A13E_RS03960 or WP_000963837.1 | -
Nucleoside-Diphosphate Kinase (ATP:DIDP) | ATP + dIDP <-> ADP + dITP(4-) | cytosol | 2.7.4.6 | WP_000963837.1 | -
ATP:nucleoside-phosphate phosphotransferase | ATP + Nucleoside phosphate <-> ADP + Nucleoside diphosphate | cytosol | - | A13E_RS18325 or A13E_RS20610 or WP_001295237.1 | -
5-Nucleotidase (dAMP) | dAMP(2-) + H2O -> 2-deoxyadenosine + phosphate | cytosol | 3.1.3.5, 3.1.3.89 | A13E_RS14335 | -
Deoxyadenosine Deaminase | 2-deoxyadenosine + H2O + H+ -> Deoxyinosine + Ammonium | cytosol | 3.5.4.4 | A13E_RS08830 or WP_000567490.1 | -
5-Nucleotidase (AMP) | AMP + H2O -> Adenosine + phosphate | cytosol | 3.1.3.5 | A13E_RS14335 | -
Adenosine Kinase | Adenosine + ATP -> ADP + AMP + H+ | cytosol | 2.7.1.20, 2.7.1.74 | WP_001269520.1 or A13E_RS16350 | -
5-Nucleotidase (dGMP) | dGMP + H2O -> Deoxyguanosine + phosphate | cytosol | 3.1.3.5, 3.1.3.89 | A13E_RS14335 | -
3, 5-Cyclic-Nucleotide Phosphodiesterase | 3,5-cyclic GMP(1-) + H2O -> GMP + H+ | cytosol | 3.1.4.17, 3.1.4.35 | A13E_RS0123065 or A13E_RS0123075 | -
Guanylate Kinase (GMP:ATP) | ATP + GMP <-> ADP + GDP | cytosol | 2.7.4.8 | (A13E_RS20610 or WP_001295237.1 or A13E_RS18325) or (WP_001295237.1 or A13E_RS20610 or A13E_RS18325) | -
guanylate kinase (GMPdATP) | dATP + GMP <-> dADP + GDP | cytosol | 2.7.4.8 | WP_001295237.1 or A13E_RS20610 or A13E_RS18325 | -
adenylate kinase (dATP) | AMP + dATP <-> ADP + dADP | cytosol | - | 1181730.3.1846_17.peg | -
Nucleoside-Diphosphate Kinase (ATP:dADP) | ATP + dADP <-> ADP + dATP | cytosol | 2.7.4.6 | A13E_RS03960 or WP_000963837.1 | -
ATP:AMP Phosphotransferase Ec:2.7.4.11 | ATP + dAMP(2-) <-> ADP + dADP | cytosol | 2.7.4.11 | WP_001347617.1 or A13E_RS14365 | -
GMP Reductase | GMP + 2 H+ + NADPH -> IMP + NADP+ + Ammonium | cytosol | 1.7.1.7 | 1181730.3.1425.peg | -
Adenylosuccinate Synthase | L-aspartate + GTP + IMP -> N6-(1,2-Dicarboxyethyl)-AMP + GDP + 2 H+ + phosphate | cytosol | 6.3.4.4 | 1181730.3.1091.peg | -
IMP Dehydrogenase | H2O + IMP + NAD+ -> H+ + NADH + Xanthosine 5-phosphate | cytosol | 1.1.1.205 | 1181730.3.4015_19.peg | -
GMP Synthase | ATP + L-glutamine + H2O + Xanthosine 5-phosphate -> AMP + L-glutamate + GMP + 2 H+ + Diphosphate | cytosol | 6.3.5.2 | 1181730.3.4016_17.peg | -
5-Nucleotidase (GMP) | GMP + H2O -> Guanosine + phosphate | cytosol | 3.1.3.5 | A13E_RS14335 | -
Guanosine ribohydrolase | Guanosine + H2O -> Guanine + D-ribose | cytosol | 3.2.2.1 | A13E_RS16700 or A13E_RS05800 | -
guanosine kinase | ATP + Guanosine -> ADP + GMP + H+ | cytosol | 2.7.1.73 | A13E_RS14350 | -
Guanosine Aminohydrolase | Guanosine + H2O + H+ <-> Ammonium + xanthosine | cytosol | 3.5.4.15 | A13E_RS06550 | -
Xanthosine hydrolase | H2O + xanthosine -> D-ribose + Xanthine | cytosol | 3.2.2.8 | A13E_RS16700 or A13E_RS05800 | -
5-Nucleotidase (XMP) | H2O + Xanthosine 5-phosphate -> phosphate + xanthosine | cytosol | 3.1.3.5 | A13E_RS14335 | -
Ribonucleoside-Diphosphate Reductase (ADP) | ADP + Reduced thioredoxin -> dADP + H2O + Oxidized thioredoxin | cytosol | 1.17.4.1 | A13E_RS05475 or (A13E_RS03390 and A13E_RS03395 and A13E_RS03385) or A13E_RS05480 | -
Ribonucleoside-Diphosphate Reductase (GDP) | GDP + Reduced thioredoxin -> dGDP + H2O + Oxidized thioredoxin | cytosol | 1.17.4.1 | A13E_RS05475 or (A13E_RS03390 and A13E_RS03395 and A13E_RS03385) or A13E_RS05480 | -
Ribonucleoside-Diphosphate Reductase (UDP) | Reduced thioredoxin + UDP -> dUDP + H2O + Oxidized thioredoxin | cytosol | 1.17.4.1 | A13E_RS05475 or (A13E_RS03385 and A13E_RS03395 and A13E_RS03390) or A13E_RS05480 | -
ribonucleoside-triphosphate reductase (ATP) | ATP + Reduced thioredoxin -> dATP + H2O + Oxidized thioredoxin | cytosol | 1.17.4.2 | A13E_RS17580 | -
ribonucleoside-triphosphate reductase (GTP) | GTP + Reduced thioredoxin -> dGTP + H2O + Oxidized thioredoxin | cytosol | 1.17.4.2 | A13E_RS17580 | -
Sulfate Adenylyltransferase | ATP + H+ + sulfate -> 5-adenylyl sulfate(2-) + Diphosphate | cytosol | 2.7.7.4 | 1181730.3.4238_9.peg or 1181730.3.4239_10.peg | -
Adenylyl-Sulfate Kinase | 5-adenylyl sulfate(2-) + ATP -> ADP + H+ + Phosphoadenosine phosphosulfate | cytosol | 2.7.1.25 | 1181730.3.4237.peg | -
Thymidine Kinase (ATP:Thymidine) | ATP + Thymidine -> ADP + dTMP + H+ | cytosol | 2.7.1.145, 2.7.1.21 | (WP_000068079.1 or A13E_RS10515) or WP_001173673.1 | -
UMP Kinase | ATP + UMP <-> ADP + UDP | cytosol | 2.7.4.14, 2.7.4.22, 2.7.4.4 | (A13E_RS14365 or WP_001347617.1) or (A13E_RS20610 or WP_001295237.1 or A13E_RS18325) | -
ITPcytidine 5-phosphotransferase | Cytidine + ITP(3-) -> CMP + H+ + IDP(3-) | cytosol | 2.7.4.14 | (A13E_RS11990 or WP_000125016.1) or (WP_001593640.1 or A13E_RS02735) | -
Nucleoside-Diphosphate Kinase (ATP:IDP) | ATP + IDP(3-) <-> ADP + ITP(3-) | cytosol | 2.7.4.6 | A13E_RS03960 or WP_000963837.1 | -